A KEGG organism pathway
Organism: Brasilonema sennae (Prokaryotes > Bacteria > Cyanobacteriota > Brasilonema)
The steps and any description are KEGG's general ones. This genome's genes are matched to them by orthology.
Only part of this genome's gene assignments is listed here.

Reaction sequence 1 (genes listed for only part of it)
1) Glycerone phosphate <=> D-Glyceraldehyde 3-phosphate. Reaction R01015.
2) D-Glyceraldehyde 3-phosphate <=> 3-Phospho-D-glyceroyl phosphate. D-Glyceraldehyde 3-phosphate + Orthophosphate + NAD+ <=> 3-Phospho-D-glyceroyl phosphate + NADH + H+ (R01061, EC 1.2.1.12, 1.2.1.59). Catalysed by glyceraldehyde 3-phosphate dehydrogenase (phosphorylating): gap (DP114_18670); glyceraldehyde-3-phosphate dehydrogenase (NAD(P)+) (phosphorylating): gap (DP114_30505). Alternatively: D-Glyceraldehyde 3-phosphate + Orthophosphate + NADP+ <=> 3-Phospho-D-glyceroyl phosphate + NADPH + H+ (R01063, EC 1.2.1.59). Catalysed by glyceraldehyde-3-phosphate dehydrogenase (NAD(P)+) (phosphorylating): gap.
3) 3-Phospho-D-glyceroyl phosphate <=> 3-Phospho-D-glycerate. ATP + 3-Phospho-D-glycerate <=> ADP + 3-Phospho-D-glyceroyl phosphate (R01512, EC 2.7.2.3). Catalysed by phosphoglycerate kinase: pgk (DP114_24885).
4) 3-Phospho-D-glycerate <=> 2-Phospho-D-glycerate. Reaction R01518.
5) 2-Phospho-D-glycerate <=> Phosphoenolpyruvate. Reaction R00658.
6) Phosphoenolpyruvate => Pyruvate. ATP + Pyruvate <=> ADP + Phosphoenolpyruvate (R00200, EC 2.7.1.40). Catalysed by pyruvate kinase: pyk (DP114_02730).

Reaction sequence 2 (genes listed for only part of it)
1) D-Fructose 6-phosphate + D-Glyceraldehyde 3-phosphate <=> D-Erythrose 4-phosphate + D-Xylulose 5-phosphate (R01067, EC 2.2.1.1). Catalysed by transketolase: tkt (DP114_01590), tkt (DP114_26840).
2) D-Erythrose 4-phosphate + D-Fructose 6-phosphate <=> Sedoheptulose 7-phosphate + D-Glyceraldehyde 3-phosphate. Reaction R08575.
3) Sedoheptulose 7-phosphate + D-Glyceraldehyde 3-phosphate <=> D-Ribose 5-phosphate + D-Xylulose 5-phosphate (R01641, EC 2.2.1.1). Catalysed by transketolase: tkt.
4) D-Xylulose 5-phosphate <=> D-Ribulose 5-phosphate. D-Ribulose 5-phosphate <=> D-Xylulose 5-phosphate (R01529, EC 5.1.3.1). Catalysed by ribulose-phosphate 3-epimerase: DP114_07255.
5) D-Ribulose 5-phosphate <=> D-Ribose 5-phosphate. Reaction R01056.

Reaction sequence 3 (genes listed for only part of it)
1) L-Glutamate => L-Glutamyl 5-phosphate. ATP + L-Glutamate <=> ADP + L-Glutamyl 5-phosphate (R00239, EC 2.7.2.11). Catalysed by glutamate 5-kinase: proB (DP114_02285).
2) L-Glutamyl 5-phosphate => L-Glutamate 5-semialdehyde. Reaction R03313.
3) L-Glutamate 5-semialdehyde => (S)-1-Pyrroline-5-carboxylate. L-Glutamate 5-semialdehyde <=> (S)-1-Pyrroline-5-carboxylate + H2O (R03314). Non-enzymatic.
4) (S)-1-Pyrroline-5-carboxylate => L-Proline. L-Proline + NADP+ <=> (S)-1-Pyrroline-5-carboxylate + NADPH + H+ (R01251, EC 1.5.1.2). Catalysed by pyrroline-5-carboxylate reductase: proC (DP114_06440), proC (DP114_18700).

Reaction sequence 4 (genes listed for only part of it)
1) Phosphoenolpyruvate + D-Erythrose 4-phosphate => 2-Dehydro-3-deoxy-D-arabino-heptonate 7-phosphate. Phosphoenolpyruvate + D-Erythrose 4-phosphate + H2O <=> 2-Dehydro-3-deoxy-D-arabino-heptonate 7-phosphate + Orthophosphate (R01826, EC 2.5.1.54). Catalysed by 3-deoxy-7-phosphoheptulonate synthase: aroF (DP114_02865), aroF (DP114_09225), aroF (DP114_13170), aroF (DP114_14625).
2) 2-Dehydro-3-deoxy-D-arabino-heptonate 7-phosphate => 3-Dehydroquinate. 2-Dehydro-3-deoxy-D-arabino-heptonate 7-phosphate <=> 3-Dehydroquinate + Orthophosphate (R03083, EC 4.2.3.4). Catalysed by 3-dehydroquinate synthase: DP114_23095.
3) 3-Dehydroquinate => 3-Dehydroshikimate. 3-Dehydroquinate <=> 3-Dehydroshikimate + H2O (R03084, EC 4.2.1.10). Catalysed by 3-dehydroquinate dehydratase II: aroQ (DP114_04085).
4) 3-Dehydroshikimate => Shikimate. Reaction R02413.
5) Shikimate => Shikimate 3-phosphate. ATP + Shikimate <=> ADP + Shikimate 3-phosphate (R02412, EC 2.7.1.71). Catalysed by shikimate kinase: DP114_04510.
6) Shikimate 3-phosphate => 5-O-(1-Carboxyvinyl)-3-phosphoshikimate. Phosphoenolpyruvate + Shikimate 3-phosphate <=> Orthophosphate + 5-O-(1-Carboxyvinyl)-3-phosphoshikimate (R03460, EC 2.5.1.19). Catalysed by 3-phosphoshikimate 1-carboxyvinyltransferase: aroA (DP114_29300).
7) 5-O-(1-Carboxyvinyl)-3-phosphoshikimate => Chorismate. Reaction R01714.

Reaction sequence 5 (genes listed for only part of it)
1) D-Ribulose 5-phosphate + Formaldehyde <=> D-arabino-Hex-3-ulose 6-phosphate. Reaction R05338.
2) D-arabino-Hex-3-ulose 6-phosphate <=> D-Fructose 6-phosphate. Reaction R05339.
3) D-Fructose 6-phosphate <=> D-Fructose 1,6-bisphosphate. ATP + D-Fructose 6-phosphate <=> ADP + D-Fructose 1,6-bisphosphate (R00756, EC 2.7.1.11). Catalysed by ATP-dependent phosphofructokinase / diphosphate-dependent phosphofructokinase: DP114_19875.
4) D-Fructose 1,6-bisphosphate <=> D-Glyceraldehyde 3-phosphate. D-Fructose 1,6-bisphosphate <=> Glycerone phosphate + D-Glyceraldehyde 3-phosphate (R01068, EC 4.1.2.13). Catalysed by fructose-bisphosphate aldolase, class II: fba (DP114_06565); fructose-bisphosphate aldolase, class I: DP114_01560.

Reaction sequence 6 (genes listed for only part of it)
1) Carbamoyl phosphate + L-Ornithine => L-Citrulline. Carbamoyl phosphate + L-Ornithine <=> Orthophosphate + L-Citrulline (R01398, EC 2.1.3.3). Catalysed by ornithine carbamoyltransferase: argF (DP114_30850).
2) L-Citrulline + L-Aspartate => N-(L-Arginino)succinate. Reaction R01954.
3) N-(L-Arginino)succinate => L-Arginine + Fumarate. N-(L-Arginino)succinate <=> Fumarate + L-Arginine (R01086, EC 4.3.2.1). Catalysed by argininosuccinate lyase: argH (DP114_29410).

Further reactions
  (R)-2,3-Dihydroxy-3-methylbutanoate => 3-Methyl-2-oxobutanoic acid. (R)-2,3-Dihydroxy-3-methylbutanoate <=> 3-Methyl-2-oxobutanoic acid + H2O (R04441, EC 4.2.1.9). Catalysed by dihydroxy-acid dehydratase: DP114_11425.
  (R)-2,3-Dihydroxy-3-methylpentanoate => (S)-3-Methyl-2-oxopentanoic acid. (R)-2,3-Dihydroxy-3-methylpentanoate <=> (S)-3-Methyl-2-oxopentanoic acid + H2O (R05070, EC 4.2.1.9). Catalysed by dihydroxy-acid dehydratase: DP114_11425.
  4-Phospho-L-aspartate => L-Aspartate 4-semialdehyde. L-Aspartate 4-semialdehyde + Orthophosphate + NADP+ <=> 4-Phospho-L-aspartate + NADPH + H+ (R02291, EC 1.2.1.11). Catalysed by aspartate-semialdehyde dehydrogenase: DP114_32505.
  meso-2,6-Diaminoheptanedioate => L-Lysine. meso-2,6-Diaminoheptanedioate <=> L-Lysine + CO2 (R00451, EC 4.1.1.20). Catalysed by diaminopimelate decarboxylase: lysA (DP114_00870).
  L-Homocysteine => L-Methionine. 5-Methyltetrahydrofolate + L-Homocysteine <=> Tetrahydrofolate + L-Methionine (R00946, EC 2.1.1.13). Catalysed by 5-methyltetrahydrofolate--homocysteine methyltransferase: metH (DP114_31670).
  L-Homocysteine => L-Methionine. 5-Methyltetrahydropteroyltri-L-glutamate + L-Homocysteine <=> Tetrahydropteroyltri-L-glutamate + L-Methionine (R04405, EC 2.1.1.14). Catalysed by 5-methyltetrahydropteroyltriglutamate--homocysteine methyltransferase: DP114_20130.
  N-Acetyl-L-glutamate => N-Acetyl-L-glutamate 5-phosphate. ATP + N-Acetyl-L-glutamate <=> ADP + N-Acetyl-L-glutamate 5-phosphate (R02649, EC 2.7.2.8). Catalysed by acetylglutamate kinase: argB (DP114_04515).
  N-Acetyl-L-glutamate 5-phosphate => N-Acetyl-L-glutamate 5-semialdehyde. N-Acetyl-L-glutamate 5-semialdehyde + Orthophosphate + NADP+ <=> N-Acetyl-L-glutamate 5-phosphate + NADPH + H+ (R03443, EC 1.2.1.38). Catalysed by N-acetyl-gamma-glutamyl-phosphate reductase: argC (DP114_07410).
  2,3,4,5-Tetrahydrodipicolinate => LL-2,6-Diaminoheptanedioate. LL-2,6-Diaminoheptanedioate + 2-Oxoglutarate <=> 2,3,4,5-Tetrahydrodipicolinate + L-Glutamate + H2O (R07613, EC 2.6.1.83). Catalysed by LL-diaminopimelate aminotransferase: DP114_05015.
  L-Threonine => 2-Oxobutanoate. L-Threonine <=> 2-Oxobutanoate + Ammonia (R00996, EC 4.3.1.19). Catalysed by threonine dehydratase: ilvA (DP114_15900).
  1-(2-Carboxyphenylamino)-1-deoxy-D-ribulose 5-phosphate => Indoleglycerol phosphate. 1-(2-Carboxyphenylamino)-1-deoxy-D-ribulose 5-phosphate <=> Indoleglycerol phosphate + CO2 + H2O (R03508, EC 4.1.1.48). Catalysed by indole-3-glycerol phosphate synthase: DP114_13180.
  Indoleglycerol phosphate => L-Tryptophan. L-Serine + Indoleglycerol phosphate <=> L-Tryptophan + D-Glyceraldehyde 3-phosphate + H2O (R02722, EC 4.2.1.20). Catalysed by tryptophan synthase alpha chain: DP114_13185; tryptophan synthase beta chain: DP114_28710.
  D-erythro-3-Methylmalate => 2-Oxobutanoate. 2-Oxobutanoate + CO2 + NADH + H+ <=> D-erythro-3-Methylmalate + NAD+ (R00994, EC 1.1.1.85). Catalysed by 3-isopropylmalate dehydrogenase: leuB (DP114_15475).
  Chorismate <=> Prephenate (R01715, EC 5.4.99.5). Catalysed by chorismate mutase: aroH (DP114_03405).
  Phenylpyruvate => L-Phenylalanine. L-Phenylalanine + 2-Oxoglutarate <=> Phenylpyruvate + L-Glutamate (R00694, EC 2.6.1.9). Catalysed by histidinol-phosphate aminotransferase: hisC (DP114_12360).
  3-(4-Hydroxyphenyl)pyruvate => L-Tyrosine. L-Tyrosine + 2-Oxoglutarate <=> 3-(4-Hydroxyphenyl)pyruvate + L-Glutamate (R00734, EC 2.6.1.9). Catalysed by histidinol-phosphate aminotransferase: hisC.
  Citrate <=> Isocitrate (R01324, EC 4.2.1.3). Catalysed by aconitate hydratase 2 / 2-methylisocitrate dehydratase: acnB (DP114_23270).
  L-Serine => O-Acetyl-L-serine. L-Serine + Acetyl-CoA <=> O-Acetyl-L-serine + CoA (R00586, EC 2.3.1.30). Catalysed by serine O-acetyltransferase: cysE (DP114_08655), DP114_18640.
  1-(5-Phospho-D-ribosyl)-ATP => Phosphoribosyl-AMP. 1-(5-Phospho-D-ribosyl)-ATP + H2O <=> Phosphoribosyl-AMP + Diphosphate (R04035, EC 3.6.1.31). Catalysed by phosphoribosyl-AMP cyclohydrolase / phosphoribosyl-ATP pyrophosphohydrolase: DP114_16390.
  Phosphoribosyl-AMP => 5-(5-Phospho-D-ribosylaminoformimino)-1-(5-phosphoribosyl)-imidazole-4-carboxamide. Phosphoribosyl-AMP + H2O <=> 5-(5-Phospho-D-ribosylaminoformimino)-1-(5-phosphoribosyl)-imidazole-4-carboxamide (R04037, EC 3.5.4.19). Catalysed by phosphoribosyl-AMP cyclohydrolase / phosphoribosyl-ATP pyrophosphohydrolase: DP114_16390.
  3-(Imidazol-4-yl)-2-oxopropyl phosphate => L-Histidinol phosphate. L-Histidinol phosphate + 2-Oxoglutarate <=> 3-(Imidazol-4-yl)-2-oxopropyl phosphate + L-Glutamate (R03243, EC 2.6.1.9). Catalysed by histidinol-phosphate aminotransferase: hisC.
  3-Methyl-2-oxobutanoic acid => alpha-Isopropylmalate. alpha-Isopropylmalate + CoA <=> Acetyl-CoA + 3-Methyl-2-oxobutanoic acid + H2O (R01213, EC 2.3.3.13). Catalysed by 2-isopropylmalate synthase: DP114_21845.
  (2R,3S)-3-Isopropylmalate => 4-Methyl-2-oxopentanoate. (2R,3S)-3-Isopropylmalate + NAD+ <=> 4-Methyl-2-oxopentanoate + CO2 + NADH + H+ (R10052, EC 1.1.1.85). Catalysed by 3-isopropylmalate dehydrogenase: leuB.
  L-Aspartate => L-Asparagine. ATP + L-Aspartate + L-Glutamine + H2O <=> AMP + Diphosphate + L-Asparagine + L-Glutamate (R00578, EC 6.3.5.4). Catalysed by asparagine synthase (glutamine-hydrolysing): DP114_16775.
  L-Glutamate => L-Glutamine. ATP + L-Glutamate + Ammonia <=> ADP + Orthophosphate + L-Glutamine (R00253, EC 6.3.1.2). Catalysed by glutamine synthetase: glnA (DP114_25980).
  Glycine <=> L-Serine. 5,10-Methylenetetrahydrofolate + Glycine + H2O <=> Tetrahydrofolate + L-Serine (R00945, EC 2.1.2.1). Catalysed by glycine hydroxymethyltransferase: glyA (DP114_03625).
  L-Serine => Pyruvate. L-Serine <=> Pyruvate + Ammonia (R00220, EC 4.3.1.19). Catalysed by threonine dehydratase: ilvA.
  (S)-1-Pyrroline-5-carboxylate => L-Proline. L-Proline + NAD+ <=> (S)-1-Pyrroline-5-carboxylate + NADH + H+ (R01248, EC 1.5.1.2). Catalysed by pyrroline-5-carboxylate reductase: proC.
  L-Histidinol => L-Histidine. L-Histidinol + 2 NAD+ + H2O <=> L-Histidine + 2 NADH + 2 H+ (R01158, EC 1.1.1.23). Catalysed by histidinol dehydrogenase: hisD (DP114_07100).

The pathway described above: Biosynthesis of amino acids - Brasilonema sennae
KEGG pathway bsen01230
Class: Pathway map

This map presents a modular architecture of the biosynthesis pathways of twenty amino acids, which may be viewed as consisting of the core part and its extensions. The core part is the KEGG module for conversion of three-carbon compounds from glyceraldehyde-3P to pyruvate, together with the pathways around serine and glycine. This KEGG module is the most conserved one in the KEGG MODULE database and is found in almost all the completely sequenced genomes. The extensions are the pathways containing the reaction modules RM001, RM033, RM032, and RM002 for biosynthesis of branched-chain amino acids (left) and basic amino acids (bottom), and the pathways for biosynthesis of histidine and aromatic amino acids (top right). It is interesting to note that the so-called essential amino acids that cannot be synthesized in human and other organisms generally appear in these extensions. Furthermore, the bottom extension of basic amino acids appears to be most divergent containing multiple pathways for lysine biosynthesis and multiple gene sets for arginine biosynthesis.

Modules complete in this genome
  Lysine biosynthesis, DAP aminotransferase pathway, aspartate => lysine (M00527)
  Cysteine biosynthesis, serine => cysteine (M00021)
  Tryptophan biosynthesis, chorismate => tryptophan (M00023)
  Ornithine biosynthesis, glutamate => ornithine (M00028)
  Citrate cycle, first carbon oxidation, oxaloacetate => 2-oxoglutarate (M00010)
  Glycolysis, core module involving three-carbon compounds (M00002)
  Pentose phosphate pathway, non-oxidative phase, fructose-6P => ribose-5P (M00007)
  Proline biosynthesis, glutamate => proline (M00015)
  Leucine biosynthesis, 2-oxoisovalerate => 2-oxoisocaproate (M00432)
